Reactions with no subsystem in Achromobacter xylosoxidans
Subsystem of Achromobacter xylosoxidans GCA_027529815.1 (cristalzucsd/Achromobacter_xylosoxidans), a genome-scale metabolic model of Achromobacter xylosoxidans. It holds 19 reactions and 9 genes.

- 2 H+ + 2 Superoxide anion -> O2 + Hydrogen peroxide in the periplasm. Superoxide dismutase (EC 1.15.1.1), encoded by G_MCZ8405449__46__1 or G_MCZ8405449__46__1 or G_MCZ8401660__46__1 or G_MCZ8402035__46__1. Rhea 20696, 20699; KEGG R00275; MetaNetX MNXR104498.
- H2O + L alanylglycine <-> L-Alanine + Glycine in the cytoplasm. Aminopeptidase, no gene assigned.
- 0.000714625 10-Formyltetrahydrofolate [cytoplasm] + 0.000714625 Pyridoxal 5'-phosphate [cytoplasm] + 0.000492846 Two disacharide linked murein units, tripeptide crosslinked tetrapeptide (A2pm->D-ala) (middle of chain) [periplasm] + 0.192098 L-Threonine [cytoplasm] + 0.000714625 Reduced glutathione [cytoplasm] + 0.000714625 Thiamine diphosphate [cytoplasm] + 0.000255337 Nickel [cytoplasm] + 0.000546247 Manganese [cytoplasm] + 2.24322e-05 Molybdopterin guanine dinucleotide [cytoplasm] + 0.000714625 Siroheme [cytoplasm] + 0.279582 L-Serine [cytoplasm] + 0.176177 CTP [cytoplasm] + 0.000894083 Acetyl-CoA [cytoplasm] + 0.237993 L-Arginine [cytoplasm] + 0.315858 L-Aspartate [cytoplasm] + 0.00109567 Two linked disacharide tripeptide murein units (uncrosslinked, middle of chain) [periplasm] + 0.000714625 5-Methyltetrahydrofolate [cytoplasm] + 0.00586762 NAD+ [cytoplasm] + 0.00685773 Magnesium [cytoplasm] + 0.438244 L-Methionine [cytoplasm] + 0.010287 Ammonium [cytoplasm] + 0.000714625 Chorismate [cytoplasm] + 0.000269566 Zinc [cytoplasm] + 0.000714625 Ubiquinol-8 [cytoplasm] + 0.550902 L-Tyrosine [cytoplasm] + 0.0116256 L-Cysteine [cytoplasm] + 0.000714625 S-Adenosyl-L-methionine [cytoplasm] + 0.280834 L-Tryptophan [cytoplasm] + 0.111063 L-Lysine [cytoplasm] + 75.4606 ATP [cytoplasm] + 0.000714625 5,6,7,8-Tetrahydrofolate [cytoplasm] + 0.0197853 DTTP [cytoplasm] + 0.126409 Phosphatidylethanolamine (dihexadecanoyl, n-C16:0) [periplasm] + 0.0303372 Phosphatidylglycerol (dihexadecanoyl, n-C16:0) [periplasm] + 0.302691 Glycogen [cytoplasm] + 0.0417704 DCTP [cytoplasm] + 0.00842653 Cardiolipin (tetrahexadecanoyl, n-C16:0) [periplasm] + 0.000282021 Cardiolipin (tetraoctadec-11-enoyl, n-C18:1) [periplasm] + 0.00423127 Phosphatidylethanolamine (dioctadec-11-enoyl, n-C18:1) [periplasm] + 1.97629e-05 Co2+ [cytoplasm] + 0.0834495 UTP [cytoplasm] + 0.154303 Potassium [cytoplasm] + 0.00530832 Fe2+ [cytoplasm] + 0.0197611 DATP [cytoplasm] + 0.00143246 NADP+ [cytoplasm] + 0.169985 L-Glutamate [cytoplasm] + 0.385286 L-Isoleucine [cytoplasm] + 0.000714625 Heme O [cytoplasm] + 0.00438347 Two linked disacharide tetrapeptide murein units (uncrosslinked, middle of chain) [periplasm] + 0.0839953 L-Glutamine [cytoplasm] + 0.00101551 Phosphatidylglycerol (dioctadec-11-enoyl, n-C18:1) [periplasm] + 0.00617235 Iron (Fe3+) [cytoplasm] + 2.24322e-05 Molybdopterin cytosine dinucleotide [cytoplasm] + 0.166992 L-Alanine [cytoplasm] + 0.537977 L-Phenylalanine [cytoplasm] + 0.000714625 5,10-Methylenetetrahydrofolate [cytoplasm] + 0.000560476 Copper [cytoplasm] + 0.000176253 Undecaprenyl diphosphate [cytoplasm] + 0.0152015 KDO(2)-lipid IV(A) [extracellular] + 70.457 H2O [cytoplasm] + 0.00411464 Calcium [cytoplasm] + 0.0813022 Glycine [cytoplasm] + 9.93425e-05 Malonyl CoA [cytoplasm] + 0.00443805 Two disacharide linked murein units, tetrapeptide corsslinked tetrapeptide (A2pm->D-ala) (middle of chain) [periplasm] + 0.00411464 Chloride [cytoplasm] + 0.00802618 Phosphatidylethanolamine (dihexadec-9enoyl, n-C16:1) [periplasm] + 0.00822014 L-Histidine [cytoplasm] + 2.05534e-05 [2Fe-2S] iron-sulfur cluster [cytoplasm] + 0.000714625 Riboflavin [cytoplasm] + 0.00192628 Phosphatidylglycerol (dihexadec-9-enoyl, n-C16:1) [periplasm] + 0.00342926 Sulfate [cytoplasm] + 0.106617 Putrescine [cytoplasm] + 0.17603 GTP [cytoplasm] + 6.4092e-06 Biotin [cytoplasm] + 0.000714625 Protoheme [cytoplasm] + 0.00107354 NADPH [cytoplasm] + 0.241178 L-Valine [cytoplasm] + 0.319096 L-Proline [cytoplasm] + 5.53361e-06 Molybdate [cytoplasm] + 0.000205534 [4Fe-4S] iron-sulfur cluster [cytoplasm] + 0.000144207 NADH [cytoplasm] + 0.00184585 CoA [cytoplasm] + 0.192098 L-Asparagine [cytoplasm] + 0.315858 L-Leucine [cytoplasm] + 0.00054824 Three disacharide linked murein units (tetrapeptide crosslinked tetrapeptide (A2pm->D-ala) & tetrapeptide corsslinked tetrapeptide (A2pm->D-ala)) (middle of chain) [periplasm] + 0.0417354 DGTP [cytoplasm] + 0.000714625 FAD [cytoplasm] + 0.000314051 Succinyl-CoA [cytoplasm] + 0.000535079 Cardiolipin (tetrahexadec-9-enoyl, n-C16:1) [periplasm] -> 75.3772 H+ [cytoplasm] + 75.3772 ADP [cytoplasm] + 75.3741 Phosphate [cytoplasm] + 0.642056 Diphosphate [cytoplasm]. E. coli biomass objective function (iML1515) - core - with 75.37 GAM estimate, no gene assigned.
- H2O + Ala Gln <-> L-Glutamine + L-Alanine in the cytoplasm. Aminopeptidase, no gene assigned.
- H2O + Ala L glu L <-> L-Glutamate + L-Alanine in the cytoplasm. Aminopeptidase, no gene assigned.
- H2O + Ala His <-> L-Alanine + L-Histidine in the cytoplasm. Aminopeptidase, no gene assigned.
- H2O + Ala Leu <-> L-Alanine + L-Leucine in the cytoplasm. Aminopeptidase, no gene assigned.
- H2O + Ala L Thr L <-> L-Threonine + L-Alanine in the cytoplasm. Aminopeptidase, no gene assigned.
- H2O + Met L ala L <-> L-Methionine + L-Alanine in the cytoplasm. Aminopeptidase, no gene assigned.
- 0.000223 10-Formyltetrahydrofolate [cytoplasm] + 0.000223 Pyridoxal 5'-phosphate [cytoplasm] + 0.000605 Two disacharide linked murein units, tripeptide crosslinked tetrapeptide (A2pm->D-ala) (middle of chain) [periplasm] + 0.246506 L-Threonine [cytoplasm] + 0.000223 Adenosylcobalamin [cytoplasm] + 0.000223 Reduced glutathione [cytoplasm] + 0.000223 Thiamine diphosphate [cytoplasm] + 0.000307 Nickel [cytoplasm] + 0.000658 Manganese [cytoplasm] + 7e-06 Molybdopterin guanine dinucleotide [cytoplasm] + 0.000223 Siroheme [cytoplasm] + 0.209684 L-Serine [cytoplasm] + 0.129799 CTP [cytoplasm] + 0.000279 Acetyl-CoA [cytoplasm] + 0.28742 L-Arginine [cytoplasm] + 0.234232 L-Aspartate [cytoplasm] + 0.001345 Two linked disacharide tripeptide murein units (uncrosslinked, middle of chain) [periplasm] + 0.000223 5-Methyltetrahydrofolate [cytoplasm] + 0.001787 NAD+ [cytoplasm] + 0.008253 Magnesium [cytoplasm] + 0.149336 L-Methionine [cytoplasm] + 0.012379 Ammonium [cytoplasm] + 0.000223 Chorismate [cytoplasm] + 0.000324 Zinc [cytoplasm] + 0.000223 Ubiquinol-8 [cytoplasm] + 0.133993 L-Tyrosine [cytoplasm] + 0.088988 L-Cysteine [cytoplasm] + 0.000223 S-Adenosyl-L-methionine [cytoplasm] + 0.055234 L-Tryptophan [cytoplasm] + 0.333448 L-Lysine [cytoplasm] + 75.5522 ATP [cytoplasm] + 0.000223 5,6,7,8-Tetrahydrofolate [cytoplasm] + 0.024805 DTTP [cytoplasm] + 0.044164 Phosphatidylethanolamine (dihexadecanoyl, n-C16:0) [periplasm] + 0.010599 Phosphatidylglycerol (dihexadecanoyl, n-C16:0) [periplasm] + 0.154187 Glycogen [cytoplasm] + 0.025612 DCTP [cytoplasm] + 0.002944 Cardiolipin (tetrahexadecanoyl, n-C16:0) [periplasm] + 0.00118 Cardiolipin (tetraoctadec-11-enoyl, n-C18:1) [periplasm] + 0.008151 Core oligosaccharide lipid A [extracellular] + 0.017704 Phosphatidylethanolamine (dioctadec-11-enoyl, n-C18:1) [periplasm] + 2.4e-05 Co2+ [cytoplasm] + 0.140101 UTP [cytoplasm] + 0.18569 Potassium [cytoplasm] + 0.006388 Fe2+ [cytoplasm] + 0.024805 DATP [cytoplasm] + 0.000112 NADP+ [cytoplasm] + 0.255712 L-Glutamate [cytoplasm] + 0.006744 Spermidine [cytoplasm] + 0.282306 L-Isoleucine [cytoplasm] + 0.000223 Heme O [cytoplasm] + 0.005381 Two linked disacharide tetrapeptide murein units (uncrosslinked, middle of chain) [periplasm] + 0.255712 L-Glutamine [cytoplasm] + 0.004249 Phosphatidylglycerol (dioctadec-11-enoyl, n-C18:1) [periplasm] + 0.007428 Iron (Fe3+) [cytoplasm] + 7e-06 Molybdopterin cytosine dinucleotide [cytoplasm] + 0.499149 L-Alanine [cytoplasm] + 0.180021 L-Phenylalanine [cytoplasm] + 0.000223 5,10-Methylenetetrahydrofolate [cytoplasm] + 0.000223 2-Demethylmenaquinol 8 [cytoplasm] + 0.000674 Copper [cytoplasm] + 3e-06 Lipoate (protein bound) [cytoplasm] + 5.5e-05 Undecaprenyl diphosphate [cytoplasm] + 70.0288 H2O [cytoplasm] + 0.004952 Calcium [cytoplasm] + 0.595297 Glycine [cytoplasm] + 3.1e-05 Malonyl CoA [cytoplasm] + 0.005448 Two disacharide linked murein units, tetrapeptide corsslinked tetrapeptide (A2pm->D-ala) (middle of chain) [periplasm] + 0.000223 Menaquinol 8 [cytoplasm] + 0.004952 Chloride [cytoplasm] + 0.03435 Phosphatidylethanolamine (dihexadec-9enoyl, n-C16:1) [periplasm] + 0.092056 L-Histidine [cytoplasm] + 2.5e-05 [2Fe-2S] iron-sulfur cluster [cytoplasm] + 0.000223 Riboflavin [cytoplasm] + 0.008244 Phosphatidylglycerol (dihexadec-9-enoyl, n-C16:1) [periplasm] + 0.004126 Sulfate [cytoplasm] + 0.03327 Putrescine [cytoplasm] + 0.209121 GTP [cytoplasm] + 2e-06 Biotin [cytoplasm] + 0.000223 Protoheme [cytoplasm] + 0.000335 NADPH [cytoplasm] + 0.411184 L-Valine [cytoplasm] + 0.214798 L-Proline [cytoplasm] + 7e-06 Molybdate [cytoplasm] + 0.000248 [4Fe-4S] iron-sulfur cluster [cytoplasm] + 4.5e-05 NADH [cytoplasm] + 0.000168 CoA [cytoplasm] + 0.234232 L-Asparagine [cytoplasm] + 0.437778 L-Leucine [cytoplasm] + 0.000223 Enterochelin [cytoplasm] + 0.000673 Three disacharide linked murein units (tetrapeptide crosslinked tetrapeptide (A2pm->D-ala) & tetrapeptide corsslinked tetrapeptide (A2pm->D-ala)) (middle of chain) [periplasm] + 0.025612 DGTP [cytoplasm] + 0.000223 FAD [cytoplasm] + 9.8e-05 Succinyl-CoA [cytoplasm] + 0.00229 Cardiolipin (tetrahexadec-9-enoyl, n-C16:1) [periplasm] -> 75.3772 H+ [cytoplasm] + 75.3772 ADP [cytoplasm] + 75.3732 Phosphate [cytoplasm] + 0.749831 Diphosphate [cytoplasm]. E. coli biomass objective function (iML1515) - WT - with 75.37 GAM estimate, no gene assigned.
- H2O + Gly Met <-> L-Methionine + Glycine in the cytoplasm. Aminopeptidase, no gene assigned.
- H2O + Gly Gln <-> L-Glutamine + Glycine in the cytoplasm. Aminopeptidase, no gene assigned.
- 2 Reduced glutathione + Glutaredoxin (oxidized) -> Glutaredoxin (reduced) + Oxidized glutathione in the cytoplasm. Glutaredoxin reductase (EC 1.8.4.2), encoded by G_MCZ8400472__46__1. MetaNetX MNXR100431.
- Fused thiol:disulfide interchange protein (oxidized) + Reduced thioredoxin -> Fused thiol:disulfide interchange protein (reduced) + Oxidized thioredoxin in the cytoplasm. DsbD reductase, encoded by G_MCZ8404363__46__1 and G_MCZ8400472__46__1. MetaNetX MNXR97794.
- H+ + Hydrogen peroxide + NADH -> NAD+ + 2 H2O in the cytoplasm. NADH peroxidase (EC 1.11.1.1), encoded by G_MCZ8406047__46__1. Rhea 18510, 18511; KEGG R00090; MetaNetX MNXR101879.
- Periplasmic disulfide isomerase/thiol-disulphide oxidase (oxidized) + 2 Reduced glutathione -> Oxidized glutathione + Periplasmic disulfide isomerase/thiol-disulphide oxidase (reduced) in the periplasm. DsbG:glutathione thiotransferase, encoded by G_MCZ8401864__46__1. MetaNetX MNXR97795.
- Protein disulfide isomerase II (oxidized) + 2 Reduced glutathione -> Protein disulfide isomerase II (reduced) + Oxidized glutathione in the periplasm. DsbC:glutathione thiotransferase, encoded by G_MCZ8401271__46__1. MetaNetX MNXR97793.
- Pyruvate + H+ + Hydroxylamine -> H2O + Pyruvic oxime in the periplasm. Pyruvate oximation, spontaneous (no gene).
- O2 + Pyruvic oxime -> Pyruvate + 2 H+ + Nitrite in the periplasm. Pyruvic oxime dioxygenase, encoded by G_MCZ8404276__46__1.

Genes: G_MCZ8405449__46__1, G_MCZ8401660__46__1, G_MCZ8402035__46__1, G_MCZ8400472__46__1, G_MCZ8404363__46__1, G_MCZ8406047__46__1, G_MCZ8401864__46__1, G_MCZ8404276__46__1, G_MCZ8401271__46__1